Pathway: Valine, leucine and isoleucine biosynthesis - Lactococcus lactis subsp. lactis IO-1
KEGG pathway lls00290
Organism: Lactococcus lactis subsp. lactis IO-1 (Prokaryotes > Bacteria > Bacilli > Lactococcus)
The steps and any description are KEGG's general ones. This genome's genes are matched to them by orthology.
Class: Metabolism > Amino acid metabolism

Valine/isoleucine biosynthesis, pyruvate => valine / 2-oxobutanoate => isoleucine (module M00019, complete in this genome)
(1) Pyruvate => (S)-2-Acetolactate. (S)-2-Acetolactate + CO2 <=> 2 Pyruvate (R00226, EC 2.2.1.6). Catalysed by acetolactate synthase I/II/III large subunit: als (lilo_1086), ilvB (lilo_1113); acetolactate synthase I/III small subunit: ilvN (lilo_1114).
(2) (S)-2-Acetolactate <=> 3-Hydroxy-3-methyl-2-oxobutanoic acid (R05071, EC 1.1.1.86). Catalysed by ketol-acid reductoisomerase: ilvC (lilo_1115).
(3) 3-Hydroxy-3-methyl-2-oxobutanoic acid <=> (R)-2,3-Dihydroxy-3-methylbutanoate. (R)-2,3-Dihydroxy-3-methylbutanoate + NADP+ <=> 3-Hydroxy-3-methyl-2-oxobutanoic acid + NADPH + H+ (R04440, EC 1.1.1.86). Catalysed by ketol-acid reductoisomerase: ilvC.
* Alternative to steps 2-3: (S)-2-Acetolactate => (R)-2,3-Dihydroxy-3-methylbutanoate. (R)-2,3-Dihydroxy-3-methylbutanoate + NADP+ <=> (S)-2-Acetolactate + NADPH + H+ (R04439, EC 1.1.1.86). Catalysed by ketol-acid reductoisomerase: ilvC.
(4) (R)-2,3-Dihydroxy-3-methylbutanoate => 3-Methyl-2-oxobutanoic acid. (R)-2,3-Dihydroxy-3-methylbutanoate <=> 3-Methyl-2-oxobutanoic acid + H2O (R04441, EC 4.2.1.9). Catalysed by dihydroxy-acid dehydratase: ilvD (lilo_1112).
(5) 3-Methyl-2-oxobutanoic acid => L-Valine. L-Valine + 2-Oxoglutarate <=> 3-Methyl-2-oxobutanoic acid + L-Glutamate (R01214, EC 2.6.1.42). Catalysed by branched-chain amino acid aminotransferase: bcaT (lilo_1233).
(6) New starting compound: 2-Oxobutanoate => (S)-2-Aceto-2-hydroxybutanoate. Pyruvate + 2-Oxobutanoate <=> (S)-2-Aceto-2-hydroxybutanoate + CO2 (R08648, EC 2.2.1.6). Catalysed by acetolactate synthase I/II/III large subunit: als, ilvB; acetolactate synthase I/III small subunit: ilvN.
(7) (S)-2-Aceto-2-hydroxybutanoate <=> (R)-3-Hydroxy-3-methyl-2-oxopentanoate (R05069, EC 1.1.1.86). Catalysed by ketol-acid reductoisomerase: ilvC.
(8) (R)-3-Hydroxy-3-methyl-2-oxopentanoate <=> (R)-2,3-Dihydroxy-3-methylpentanoate. (R)-2,3-Dihydroxy-3-methylpentanoate + NADP+ <=> (R)-3-Hydroxy-3-methyl-2-oxopentanoate + NADPH + H+ (R05068, EC 1.1.1.86). Catalysed by ketol-acid reductoisomerase: ilvC.
(9) (R)-2,3-Dihydroxy-3-methylpentanoate => (S)-3-Methyl-2-oxopentanoic acid. (R)-2,3-Dihydroxy-3-methylpentanoate <=> (S)-3-Methyl-2-oxopentanoic acid + H2O (R05070, EC 4.2.1.9). Catalysed by dihydroxy-acid dehydratase: ilvD.
(10) (S)-3-Methyl-2-oxopentanoic acid => L-Isoleucine. L-Isoleucine + 2-Oxoglutarate <=> (S)-3-Methyl-2-oxopentanoic acid + L-Glutamate (R02199, EC 2.6.1.42). Catalysed by branched-chain amino acid aminotransferase: bcaT.

Leucine biosynthesis, 2-oxoisovalerate => 2-oxoisocaproate (module M00432, complete in this genome)
(1) 3-Methyl-2-oxobutanoic acid + Acetyl-CoA => alpha-Isopropylmalate. alpha-Isopropylmalate + CoA <=> Acetyl-CoA + 3-Methyl-2-oxobutanoic acid + H2O (R01213, EC 2.3.3.13). Catalysed by 2-isopropylmalate synthase: lilo_1107.
(2) alpha-Isopropylmalate <=> (2R,3S)-3-Isopropylmalate. alpha-Isopropylmalate <=> 2-Isopropylmaleate + H2O (R03968, EC 4.2.1.33). Catalysed by 3-isopropylmalate/(R)-2-methylmalate dehydratase large subunit: leuC (lilo_1109); 3-isopropylmalate/(R)-2-methylmalate dehydratase small subunit: leuD (lilo_1110). Then: (2R,3S)-3-Isopropylmalate <=> 2-Isopropylmaleate + H2O (R04001, EC 4.2.1.33). Catalysed by 3-isopropylmalate/(R)-2-methylmalate dehydratase large subunit: leuC; 3-isopropylmalate/(R)-2-methylmalate dehydratase small subunit: leuD.
(3) (2R,3S)-3-Isopropylmalate => 4-Methyl-2-oxopentanoate. (2R,3S)-3-Isopropylmalate + NAD+ <=> (2S)-2-Isopropyl-3-oxosuccinate + NADH + H+ (R04426, EC 1.1.1.85). Catalysed by 3-isopropylmalate dehydrogenase: leuB (lilo_1108). Then: 4-Methyl-2-oxopentanoate + CO2 <=> (2S)-2-Isopropyl-3-oxosuccinate (R01652). Non-enzymatic.

Isoleucine biosynthesis, pyruvate => 2-oxobutanoate (module M00535, partly present)
(1) Pyruvate => (R)-2-Methylmalate. Reaction R07399. No gene is listed for this step.
(2) (R)-2-Methylmalate => 2-Methylmaleate. (R)-2-Methylmalate <=> 2-Methylmaleate + H2O (R03896, EC 4.2.1.35). Catalysed by 3-isopropylmalate/(R)-2-methylmalate dehydratase large subunit: leuC; 3-isopropylmalate/(R)-2-methylmalate dehydratase small subunit: leuD.
(3) 2-Methylmaleate => D-erythro-3-Methylmalate. 2-Methylmaleate + H2O <=> D-erythro-3-Methylmalate (R03898, EC 4.2.1.35). Catalysed by 3-isopropylmalate/(R)-2-methylmalate dehydratase large subunit: leuC; 3-isopropylmalate/(R)-2-methylmalate dehydratase small subunit: leuD.
(4) D-erythro-3-Methylmalate => 2-Oxobutanoate. 2-Oxobutanoate + CO2 + NADH + H+ <=> D-erythro-3-Methylmalate + NAD+ (R00994, EC 1.1.1.85). Catalysed by 3-isopropylmalate dehydrogenase: leuB.

Further reactions
* L-Threonine => 2-Oxobutanoate. L-Threonine <=> 2-Oxobutanoate + Ammonia (R00996, EC 4.3.1.19). Catalysed by threonine dehydratase: ilvA (lilo_1116).
* 3-Methyl-2-oxobutanoic acid <=> L-Valine. L-Valine + Pyruvate <=> 3-Methyl-2-oxobutanoic acid + L-Alanine (R01215, EC 2.6.1.66). Catalysed by alanine-synthesizing transaminase: aspC (lilo_0124).
* L-Leucine <=> 4-Methyl-2-oxopentanoate. L-Leucine + 2-Oxoglutarate <=> 4-Methyl-2-oxopentanoate + L-Glutamate (R01090, EC 2.6.1.42). Catalysed by branched-chain amino acid aminotransferase: bcaT.

Modules complete in this genome
* Valine/isoleucine biosynthesis, pyruvate => valine / 2-oxobutanoate => isoleucine (M00019)
* Isoleucine biosynthesis, threonine => 2-oxobutanoate => isoleucine (M00570)
* Leucine biosynthesis, 2-oxoisovalerate => 2-oxoisocaproate (M00432)
